Cholesterol metabolism in Enterococcus faecalis B1441
Subsystem of AGORA2 Enterococcus faecalis B1441, a genome-scale metabolic model of Enterococcus faecalis B1441, version 2.01. It holds 4 reactions and 5 genes.

1. Dimethylallyltranstransferase (DMATT), EC 2.5.1.1
   Dimethylallyl diphosphate + Isopentenyl diphosphate -> Geranyl diphosphate + Diphosphate  (cytosol)
   Genes: unknown gene and S93_RS08865 and unknown genes

2. Geranyltranstransferase (GRTT), EC 2.5.1.10
   Geranyl diphosphate + Isopentenyl diphosphate -> Farnesyl diphosphate + Diphosphate  (cytosol)
   Genes: unknown gene and S93_RS08865 and unknown genes

3. Farnesyltranstransferase (FRTT), EC 2.5.1.29
   Farnesyl diphosphate + Isopentenyl diphosphate -> 2-trans,6-trans,10-trans-geranylgeranyl diphosphate(3-) + Diphosphate  (cytosol)
   Genes: (S93_RS14110 or S93_RS19715) or S93_RS19710

4. Farnesyltranstransferase (Trans, Trans, Cis-Geranylgeranyl Diphosphate-Generating) (FT), EC 2.5.1.-
   Farnesyl diphosphate + Isopentenyl diphosphate -> Diphosphate + trans,trans,cis-Geranylgeranyl diphosphate  (cytosol)
   Genes: S93_RS15975

Genes: S93_RS08865, S93_RS14110, S93_RS19715, S93_RS19710, S93_RS15975